Organism: Homo sapiens
Category: Metabolic

Description:
A triglyceride (TG, triacylglycerol, TAG, or triacylglyceride) is an ester derived from glycerol and three fatty acids. Triglycerides are the main constituents of body fat in humans and other animals, as well as vegetable fat. They are also present in the blood to enable the bidirectional transference of adipose fat and blood glucose from the liver, and are a major component of human skin oils. (Wikipedia) De novo biosynthesis of triglycerides is also known as the phosphatidic acid pathway, and it is mainly associated with the liver and adipose tissue. All membrane-localized enzymes are coloured dark green in the image. First, dihydroxyacetone phosphate (or glycerone phosphate) from glycolysis is used by the cytosolic enzyme glycerol-3-phosphate dehydrogenase [NAD(+)] to synthesize sn-glycerol 3-phosphate. Second, the mitochondrial outer membrane enzyme glycerol-3-phosphate acyltransferase esterifies an acyl-group to the sn-1 position of sn-glycerol 3-phosphate to form 1-acyl-sn-glycerol 3-phosphate (lysophosphatidic acid or LPA). The next three steps are localized to the endoplasmic reticulum membrane. The enzyme 1-acyl-sn-glycerol-3-phosphate acyltransferase converts LPA into phosphatidic acid (1,2-diacyl-sn-glycerol 3-phosphate) by esterifying an acyl-group to the sn-2 position of the glycerol backbone. Next, magnesium-dependent phosphatidate phosphatase catalyzes the conversion of phosphatidic acid into diacylglycerol. Last, the enzyme diacylglycerol O-acyltransferase synthesizes triacylglycerol from diacylglycerol and a fatty acyl-CoA.

Steps:
1. NADH + Dihydroxyacetone phosphate + Hydrogen Ion => NAD + Glycerol 3-phosphate; catalyst: Glycerol-3-phosphate dehydrogenase [NAD(+)], cytoplasmic (GPD1)
2. Isodocosanoyl-CoA + Glycerol 3-phosphate => Coenzyme A + LPA(i-22:0/0:0); catalyst: Glycerol-3-phosphate acyltransferase 1, mitochondrial (GPAM)
3. Isohexadecanoyl-CoA + LPA(i-22:0/0:0) => Coenzyme A + PA(i-22:0/i-16:0); catalyst: 1-acyl-sn-glycerol-3-phosphate acyltransferase alpha (AGPAT1)
4. PA(i-22:0/i-16:0) + Water => Phosphate + DG(i-22:0/i-16:0/0:0); catalyst: Phosphatidate phosphatase LPIN1 (LPIN1)
5. Isotetracosanoyl-CoA + DG(i-22:0/i-16:0/0:0) => TG(i-22:0/i-16:0/i-24:0) + Coenzyme A; catalyst: Diacylglycerol O-acyltransferase 1 (DGAT1)

Linked pathways:
Glycolysis via Dihydroxyacetone phosphate

Proteins:
Glycerol-3-phosphate acyltransferase 1, mitochondrial (GPAM, Q9HCL2); Glycerol-3-phosphate dehydrogenase [NAD(+)], cytoplasmic (GPD1, P21695); 1-acyl-sn-glycerol-3-phosphate acyltransferase alpha (AGPAT1, Q99943); Diacylglycerol O-acyltransferase 1 (DGAT1, O75907); Phosphatidate phosphatase LPIN1 (LPIN1, Q14693)

Metabolites:
Coenzyme A; DG(i-22:0/i-16:0/0:0); Dihydroxyacetone phosphate; Glycerol 3-phosphate; Hydrogen Ion; Isodocosanoyl-CoA; Isohexadecanoyl-CoA; Isotetracosanoyl-CoA; LPA(i-22:0/0:0); NAD; NADH; PA(i-22:0/i-16:0); Phosphate; TG(i-22:0/i-16:0/i-24:0); Water

References:
PMID 18238778, PMID 21873652, PMID 16214399, PMID 8944226, PMID 24549054, PMID 7772607, PMID 14702039, PMID 17974005

Pathway: De Novo Triacylglycerol Biosynthesis TG(i-22:0/i-16:0/i-24:0) (SMP0042245, PW043149)